Pathway: Fatty acid metabolism - Exiguobacterium sp. MH3
KEGG pathway exm01212
Organism: Exiguobacterium sp. MH3 (Prokaryotes > Bacteria > Bacilli > Exiguobacterium)
The steps and any description are KEGG's general ones. This genome's genes are matched to them by orthology.
Class: Pathway map

## Fatty acid biosynthesis, elongation (module M00083, complete in this genome)
Step 1: Acetyl-[acyl-carrier protein] + Malonyl-[acyl-carrier protein] => Acetoacetyl-[acp]. Acetyl-[acyl-carrier protein] + Malonyl-[acyl-carrier protein] <=> Acetoacetyl-[acp] + CO2 + Acyl-carrier protein (R04355, EC 2.3.1.179). Catalysed by 3-oxoacyl-[acyl-carrier-protein] synthase II: U719_11545.
Step 2: Acetoacetyl-[acp] => (3R)-3-Hydroxybutanoyl-[acyl-carrier protein]. (3R)-3-Hydroxybutanoyl-[acyl-carrier protein] + NADP+ <=> Acetoacetyl-[acp] + NADPH + H+ (R04533, EC 1.1.1.100). Catalysed by 3-oxoacyl-[acyl-carrier protein] reductase: U719_05330, U719_09500, U719_10770, fabG (U719_12310).
Step 3: (3R)-3-Hydroxybutanoyl-[acyl-carrier protein] => But-2-enoyl-[acyl-carrier protein]. (3R)-3-Hydroxybutanoyl-[acyl-carrier protein] <=> But-2-enoyl-[acyl-carrier protein] + H2O (R04428, EC 4.2.1.59). Catalysed by 3-hydroxyacyl-[acyl-carrier-protein] dehydratase: U719_14520.
Step 4: But-2-enoyl-[acyl-carrier protein] => Butyryl-[acp]. Butyryl-[acp] + NAD+ <=> But-2-enoyl-[acyl-carrier protein] + NADH + H+ (R04429, EC 1.3.1.9). Catalysed by enoyl-[acyl-carrier protein] reductase I: U719_11425. Alternatively: Butyryl-[acp] + NADP+ <=> But-2-enoyl-[acyl-carrier protein] + NADPH + H+ (R04430, EC 1.3.1.10). Catalysed by enoyl-[acyl-carrier protein] reductase I: U719_11425.
Step 5: Butyryl-[acp] + Malonyl-[acyl-carrier protein] => 3-Oxohexanoyl-[acp]. Butyryl-[acp] + Malonyl-[acyl-carrier protein] <=> 3-Oxohexanoyl-[acp] + CO2 + Acyl-carrier protein (R04952, EC 2.3.1.179). Catalysed by 3-oxoacyl-[acyl-carrier-protein] synthase II: U719_11545.
Step 6: 3-Oxohexanoyl-[acp] => (3R)-3-Hydroxyhexanoyl-[acyl-carrier protein]. (3R)-3-Hydroxyhexanoyl-[acyl-carrier protein] + NADP+ <=> 3-Oxohexanoyl-[acp] + NADPH + H+ (R04953, EC 1.1.1.100). Catalysed by 3-oxoacyl-[acyl-carrier protein] reductase: U719_05330, U719_09500, U719_10770, fabG.
Step 7: (3R)-3-Hydroxyhexanoyl-[acyl-carrier protein] => trans-Hex-2-enoyl-[acp]. (3R)-3-Hydroxyhexanoyl-[acyl-carrier protein] <=> trans-Hex-2-enoyl-[acp] + H2O (R04954, EC 4.2.1.59). Catalysed by 3-hydroxyacyl-[acyl-carrier-protein] dehydratase: U719_14520.
Step 8: trans-Hex-2-enoyl-[acp] => Hexanoyl-[acp]. Hexanoyl-[acp] + NAD+ <=> trans-Hex-2-enoyl-[acp] + NADH + H+ (R04955, EC 1.3.1.9). Catalysed by enoyl-[acyl-carrier protein] reductase I: U719_11425. Alternatively: Hexanoyl-[acp] + NADP+ <=> trans-Hex-2-enoyl-[acp] + NADPH + H+ (R04956, EC 1.3.1.10). Catalysed by enoyl-[acyl-carrier protein] reductase I: U719_11425.
Step 9: Hexanoyl-[acp] + Malonyl-[acyl-carrier protein] => 3-Oxooctanoyl-[acp]. Hexanoyl-[acp] + Malonyl-[acyl-carrier protein] <=> 3-Oxooctanoyl-[acp] + CO2 + Acyl-carrier protein (R04957, EC 2.3.1.179). Catalysed by 3-oxoacyl-[acyl-carrier-protein] synthase II: U719_11545.
Step 10: 3-Oxooctanoyl-[acp] => (3R)-3-Hydroxyoctanoyl-[acyl-carrier protein]. (3R)-3-Hydroxyoctanoyl-[acyl-carrier protein] + NADP+ <=> 3-Oxooctanoyl-[acp] + NADPH + H+ (R04536, EC 1.1.1.100). Catalysed by 3-oxoacyl-[acyl-carrier protein] reductase: U719_05330, U719_09500, U719_10770, fabG.
Step 11: (3R)-3-Hydroxyoctanoyl-[acyl-carrier protein] => trans-Oct-2-enoyl-[acp]. (3R)-3-Hydroxyoctanoyl-[acyl-carrier protein] <=> trans-Oct-2-enoyl-[acp] + H2O (R04537, EC 4.2.1.59). Catalysed by 3-hydroxyacyl-[acyl-carrier-protein] dehydratase: U719_14520.
Step 12: trans-Oct-2-enoyl-[acp] => Octanoyl-[acp]. Octanoyl-[acp] + NAD+ <=> trans-Oct-2-enoyl-[acp] + NADH + H+ (R04958, EC 1.3.1.9). Catalysed by enoyl-[acyl-carrier protein] reductase I: U719_11425. Alternatively: Octanoyl-[acp] + NADP+ <=> trans-Oct-2-enoyl-[acp] + NADPH + H+ (R04959, EC 1.3.1.10). Catalysed by enoyl-[acyl-carrier protein] reductase I: U719_11425.
Step 13: Octanoyl-[acp] + Malonyl-[acyl-carrier protein] => 3-Oxodecanoyl-[acp]. Octanoyl-[acp] + Malonyl-[acyl-carrier protein] <=> 3-Oxodecanoyl-[acp] + CO2 + Acyl-carrier protein (R04960, EC 2.3.1.179). Catalysed by 3-oxoacyl-[acyl-carrier-protein] synthase II: U719_11545.
Step 14: 3-Oxodecanoyl-[acp] => (3R)-3-Hydroxydecanoyl-[acyl-carrier protein]. (3R)-3-Hydroxydecanoyl-[acyl-carrier protein] + NADP+ <=> 3-Oxodecanoyl-[acp] + NADPH (R04534, EC 1.1.1.100). Catalysed by 3-oxoacyl-[acyl-carrier protein] reductase: U719_05330, U719_09500, U719_10770, fabG.
Step 15: (3R)-3-Hydroxydecanoyl-[acyl-carrier protein] => trans-Dec-2-enoyl-[acp]. (3R)-3-Hydroxydecanoyl-[acyl-carrier protein] <=> trans-Dec-2-enoyl-[acp] + H2O (R04535, EC 4.2.1.59). Catalysed by 3-hydroxyacyl-[acyl-carrier-protein] dehydratase: U719_14520.
Step 16: trans-Dec-2-enoyl-[acp] => Decanoyl-[acp]. Decanoyl-[acp] + NAD+ <=> trans-Dec-2-enoyl-[acp] + NADH + H+ (R04961, EC 1.3.1.9). Catalysed by enoyl-[acyl-carrier protein] reductase I: U719_11425. Alternatively: Decanoyl-[acp] + NADP+ <=> trans-Dec-2-enoyl-[acp] + NADPH + H+ (R04962, EC 1.3.1.10). Catalysed by enoyl-[acyl-carrier protein] reductase I: U719_11425.
Step 17: Decanoyl-[acp] + Malonyl-[acyl-carrier protein] => 3-Oxododecanoyl-[acp]. Decanoyl-[acp] + Malonyl-[acyl-carrier protein] <=> 3-Oxododecanoyl-[acp] + CO2 + Acyl-carrier protein (R04963, EC 2.3.1.179). Catalysed by 3-oxoacyl-[acyl-carrier-protein] synthase II: U719_11545.
Step 18: 3-Oxododecanoyl-[acp] => (3R)-3-Hydroxydodecanoyl-[acyl-carrier protein]. (3R)-3-Hydroxydodecanoyl-[acyl-carrier protein] + NADP+ <=> 3-Oxododecanoyl-[acp] + NADPH + H+ (R04964, EC 1.1.1.100). Catalysed by 3-oxoacyl-[acyl-carrier protein] reductase: U719_05330, U719_09500, U719_10770, fabG.
Step 19: (3R)-3-Hydroxydodecanoyl-[acyl-carrier protein] => trans-Dodec-2-enoyl-[acp]. (3R)-3-Hydroxydodecanoyl-[acyl-carrier protein] <=> trans-Dodec-2-enoyl-[acp] + H2O (R04965, EC 4.2.1.59). Catalysed by 3-hydroxyacyl-[acyl-carrier-protein] dehydratase: U719_14520.
Step 20: trans-Dodec-2-enoyl-[acp] => Dodecanoyl-[acyl-carrier protein]. Dodecanoyl-[acyl-carrier protein] + NAD+ <=> trans-Dodec-2-enoyl-[acp] + NADH + H+ (R04724, EC 1.3.1.9). Catalysed by enoyl-[acyl-carrier protein] reductase I: U719_11425. Alternatively: Dodecanoyl-[acyl-carrier protein] + NADP+ <=> trans-Dodec-2-enoyl-[acp] + NADPH + H+ (R04725, EC 1.3.1.10). Catalysed by enoyl-[acyl-carrier protein] reductase I: U719_11425.
Step 21: Dodecanoyl-[acyl-carrier protein] + Malonyl-[acyl-carrier protein] => 3-Oxotetradecanoyl-[acp]. Dodecanoyl-[acyl-carrier protein] + Malonyl-[acyl-carrier protein] <=> 3-Oxotetradecanoyl-[acp] + CO2 + Acyl-carrier protein (R04726, EC 2.3.1.179). Catalysed by 3-oxoacyl-[acyl-carrier-protein] synthase II: U719_11545.
Step 22: 3-Oxotetradecanoyl-[acp] => (3R)-3-Hydroxytetradecanoyl-[acyl-carrier protein]. (3R)-3-Hydroxytetradecanoyl-[acyl-carrier protein] + NADP+ <=> 3-Oxotetradecanoyl-[acp] + NADPH + H+ (R04566, EC 1.1.1.100). Catalysed by 3-oxoacyl-[acyl-carrier protein] reductase: U719_05330, U719_09500, U719_10770, fabG.
Step 23: (3R)-3-Hydroxytetradecanoyl-[acyl-carrier protein] => trans-Tetradec-2-enoyl-[acp]. (3R)-3-Hydroxytetradecanoyl-[acyl-carrier protein] <=> trans-Tetradec-2-enoyl-[acp] + H2O (R04568, EC 4.2.1.59). Catalysed by 3-hydroxyacyl-[acyl-carrier-protein] dehydratase: U719_14520.
Step 24: trans-Tetradec-2-enoyl-[acp] => Tetradecanoyl-[acp]. Tetradecanoyl-[acp] + NAD+ <=> trans-Tetradec-2-enoyl-[acp] + NADH + H+ (R04966, EC 1.3.1.9). Catalysed by enoyl-[acyl-carrier protein] reductase I: U719_11425. Alternatively: Tetradecanoyl-[acp] + NADP+ <=> trans-Tetradec-2-enoyl-[acp] + NADPH + H+ (R04967, EC 1.3.1.10). Catalysed by enoyl-[acyl-carrier protein] reductase I: U719_11425.
Step 25: Tetradecanoyl-[acp] + Malonyl-[acyl-carrier protein] => 3-Oxohexadecanoyl-[acp]. Tetradecanoyl-[acp] + Malonyl-[acyl-carrier protein] <=> 3-Oxohexadecanoyl-[acp] + CO2 + Acyl-carrier protein (R04968, EC 2.3.1.179). Catalysed by 3-oxoacyl-[acyl-carrier-protein] synthase II: U719_11545.
Step 26: 3-Oxohexadecanoyl-[acp] => (3R)-3-Hydroxypalmitoyl-[acyl-carrier protein]. (3R)-3-Hydroxypalmitoyl-[acyl-carrier protein] + NADP+ <=> 3-Oxohexadecanoyl-[acp] + NADPH + H+ (R04543, EC 1.1.1.100). Catalysed by 3-oxoacyl-[acyl-carrier protein] reductase: U719_05330, U719_09500, U719_10770, fabG.
Step 27: (3R)-3-Hydroxypalmitoyl-[acyl-carrier protein] => trans-Hexadec-2-enoyl-[acp]. (3R)-3-Hydroxypalmitoyl-[acyl-carrier protein] <=> trans-Hexadec-2-enoyl-[acp] + H2O (R04544, EC 4.2.1.59). Catalysed by 3-hydroxyacyl-[acyl-carrier-protein] dehydratase: U719_14520.
Step 28: trans-Hexadec-2-enoyl-[acp] => Hexadecanoyl-[acp]. Hexadecanoyl-[acp] + NAD+ <=> trans-Hexadec-2-enoyl-[acp] + NADH + H+ (R04969, EC 1.3.1.9). Catalysed by enoyl-[acyl-carrier protein] reductase I: U719_11425. Alternatively: Hexadecanoyl-[acp] + NADP+ <=> trans-Hexadec-2-enoyl-[acp] + NADPH + H+ (R04970, EC 1.3.1.10). Catalysed by enoyl-[acyl-carrier protein] reductase I: U719_11425.

## Fatty acid biosynthesis, initiation (module M00082, complete in this genome)
Step 1: Acetyl-CoA => Malonyl-CoA. ATP + Acetyl-CoA + HCO3- <=> ADP + Orthophosphate + Malonyl-CoA (R00742, EC 6.4.1.2). Catalysed by acetyl-CoA carboxylase, biotin carboxylase subunit: U719_04720; acetyl-CoA carboxylase carboxyl transferase subunit alpha: U719_12265; acetyl-CoA carboxylase carboxyl transferase subunit beta: U719_12270; acetyl-CoA carboxylase biotin carboxyl carrier protein: U719_04715.
Step 2: Malonyl-CoA => Malonyl-[acyl-carrier protein]. Malonyl-CoA + Acyl-carrier protein <=> CoA + Malonyl-[acyl-carrier protein] (R01626, EC 2.3.1.39). Catalysed by [acyl-carrier-protein] S-malonyltransferase: U719_10775.
Step 3: From the substrate of step 1: Acetyl-CoA => Acetyl-[acyl-carrier protein]. Reaction R01624. No gene is listed for this step.
Step 4: Acetyl-[acyl-carrier protein] + Malonyl-[acyl-carrier protein] => Acetoacetyl-[acp]. Reaction R04355 (U719_11545), as in step 1 of module M00083.
- Alternative to steps 3-4: Acetyl-CoA + Malonyl-[acyl-carrier protein] => Acetoacetyl-[acp]. Acetyl-CoA + Malonyl-[acyl-carrier protein] <=> Acetoacetyl-[acp] + CoA + CO2 (R10707, EC 2.3.1.180). Catalysed by 3-oxoacyl-[acyl-carrier-protein] synthase III: U719_11550.

## Further reactions
- (S)-3-Hydroxyhexadecanoyl-CoA <=> 3-Oxopalmitoyl-CoA. (S)-3-Hydroxyhexadecanoyl-CoA + NAD+ <=> 3-Oxopalmitoyl-CoA + NADH + H+ (R04737, EC 1.1.1.35). Catalysed by 3-hydroxyacyl-CoA dehydrogenase: U719_12950.
- 3-Oxopalmitoyl-CoA <=> Tetradecanoyl-CoA + Acetyl-CoA. Tetradecanoyl-CoA + Acetyl-CoA <=> CoA + 3-Oxopalmitoyl-CoA (R03991, EC 2.3.1.16). Catalysed by acetyl-CoA acyltransferase: U719_12945.
- (S)-3-Hydroxytetradecanoyl-CoA <=> 3-Oxotetradecanoyl-CoA. (S)-3-Hydroxytetradecanoyl-CoA + NAD+ <=> 3-Oxotetradecanoyl-CoA + NADH (R04739, EC 1.1.1.35). Catalysed by 3-hydroxyacyl-CoA dehydrogenase: U719_12950.
- 3-Oxotetradecanoyl-CoA <=> Lauroyl-CoA + Acetyl-CoA. Lauroyl-CoA + Acetyl-CoA <=> CoA + 3-Oxotetradecanoyl-CoA (R03858, EC 2.3.1.16). Catalysed by acetyl-CoA acyltransferase: U719_12945.
- (S)-3-Hydroxydodecanoyl-CoA <=> 3-Oxododecanoyl-CoA. (S)-3-Hydroxydodecanoyl-CoA + NAD+ <=> 3-Oxododecanoyl-CoA + NADH + H+ (R04741, EC 1.1.1.35). Catalysed by 3-hydroxyacyl-CoA dehydrogenase: U719_12950.
- 3-Oxododecanoyl-CoA <=> Decanoyl-CoA + Acetyl-CoA. Decanoyl-CoA + Acetyl-CoA <=> CoA + 3-Oxododecanoyl-CoA (R04742, EC 2.3.1.16). Catalysed by acetyl-CoA acyltransferase: U719_12945.
- (S)-Hydroxydecanoyl-CoA <=> 3-Oxodecanoyl-CoA. (S)-Hydroxydecanoyl-CoA + NAD+ <=> 3-Oxodecanoyl-CoA + NADH + H+ (R04743, EC 1.1.1.35). Catalysed by 3-hydroxyacyl-CoA dehydrogenase: U719_12950.
- 3-Oxodecanoyl-CoA <=> Octanoyl-CoA + Acetyl-CoA. Octanoyl-CoA + Acetyl-CoA <=> CoA + 3-Oxodecanoyl-CoA (R03778, EC 2.3.1.16). Catalysed by acetyl-CoA acyltransferase: U719_12945.
- (S)-3-Hydroxyoctanoyl-CoA <=> 3-Oxooctanoyl-CoA. (S)-3-Hydroxyoctanoyl-CoA + NAD+ <=> 3-Oxooctanoyl-CoA + NADH + H+ (R04745, EC 1.1.1.35). Catalysed by 3-hydroxyacyl-CoA dehydrogenase: U719_12950.
- 3-Oxooctanoyl-CoA <=> Hexanoyl-CoA + Acetyl-CoA. Hexanoyl-CoA + Acetyl-CoA <=> CoA + 3-Oxooctanoyl-CoA (R04747, EC 2.3.1.16). Catalysed by acetyl-CoA acyltransferase: U719_12945.
- (S)-Hydroxyhexanoyl-CoA <=> 3-Oxohexanoyl-CoA. (S)-Hydroxyhexanoyl-CoA + NAD+ <=> 3-Oxohexanoyl-CoA + NADH + H+ (R04748, EC 1.1.1.35). Catalysed by 3-hydroxyacyl-CoA dehydrogenase: U719_12950.
- 3-Oxohexanoyl-CoA <=> Butanoyl-CoA + Acetyl-CoA. Acetyl-CoA + Butanoyl-CoA <=> CoA + 3-Oxohexanoyl-CoA (R01177, EC 2.3.1.16, 2.3.1.9). Catalysed by acetyl-CoA C-acetyltransferase: U719_06010; acetyl-CoA acyltransferase: U719_12945.
- (S)-3-Hydroxybutanoyl-CoA <=> Acetoacetyl-CoA. (S)-3-Hydroxybutanoyl-CoA + NAD+ <=> Acetoacetyl-CoA + NADH + H+ (R01975, EC 1.1.1.35). Catalysed by 3-hydroxyacyl-CoA dehydrogenase: U719_12950.
- Acetoacetyl-CoA <=> Acetyl-CoA. 2 Acetyl-CoA <=> CoA + Acetoacetyl-CoA (R00238, EC 2.3.1.16, 2.3.1.9). Catalysed by acetyl-CoA C-acetyltransferase: U719_06010; acetyl-CoA acyltransferase: U719_12945.
- Hexadecanoic acid => Palmitoyl-CoA. ATP + Hexadecanoic acid + CoA <=> AMP + Palmitoyl-CoA + Diphosphate (R01280, EC 6.2.1.3). Catalysed by long-chain-fatty-acid---CoA ligase: U719_03820, U719_12055.
- Hexadecanoyl-[acp] => 3-Oxostearoyl-[acp]. Hexadecanoyl-[acp] + Malonyl-[acyl-carrier protein] <=> 3-Oxostearoyl-[acp] + Acyl-carrier protein + CO2 (R07762, EC 2.3.1.179). Catalysed by 3-oxoacyl-[acyl-carrier-protein] synthase II: U719_11545.
- 3-Oxostearoyl-[acp] => (3R)-3-Hydroxyoctadecanoyl-[acyl-carrier protein]. 3-Oxostearoyl-[acp] + NADPH + H+ <=> (3R)-3-Hydroxyoctadecanoyl-[acyl-carrier protein] + NADP+ (R07763, EC 1.1.1.100). Catalysed by 3-oxoacyl-[acyl-carrier protein] reductase: U719_05330, U719_09500, U719_10770, fabG.
- (3R)-3-Hydroxyoctadecanoyl-[acyl-carrier protein] => (2E)-Octadecenoyl-[acp]. (3R)-3-Hydroxyoctadecanoyl-[acyl-carrier protein] <=> (2E)-Octadecenoyl-[acp] + H2O (R07764, EC 2.3.1.-, 4.2.1.-). Catalysed by 3-hydroxyacyl-[acyl-carrier-protein] dehydratase: U719_14520.
- (2E)-Octadecenoyl-[acp] => Octadecanoyl-[acyl-carrier protein]. (2E)-Octadecenoyl-[acp] + NADH + H+ <=> Octadecanoyl-[acyl-carrier protein] + NAD+ (R07765, EC 1.3.1.9). Catalysed by enoyl-[acyl-carrier protein] reductase I: U719_11425.
- Links Octadecanoyl-[acyl-carrier protein] and Oleoyl-[acyl-carrier protein]. Octadecanoyl-[acyl-carrier protein] + 2 Reduced ferredoxin + Oxygen + 2 H+ <=> Oleoyl-[acyl-carrier protein] + 2 Oxidized ferredoxin + 2 H2O (R03370, EC 1.14.19.2). Catalysed by acyl-[acyl-carrier protein] desaturase: U719_13145.

## Modules complete in this genome
- beta-Oxidation, acyl-CoA synthesis (M00086)
- Fatty acid biosynthesis, initiation (M00082)
- Fatty acid biosynthesis, elongation (M00083)
